AGORA2 Streptococcus agalactiae FSL S3 001: Purine catabolism
Organism: Streptococcus agalactiae FSL S3 001
14 reactions and 17 genes.

1. 5aizc decarboxylase, EC 4.1.1.21
   5-amino-1-(5-phospho-D-ribosyl)imidazole-4-carboxylate + H+ => 5-amino-1-(5-phospho-D-ribosyl)imidazole + CO2  (cytosol)
   Genes: (SAG0047_RS118155 and SAG0047_RS118160) or SAG0047_RS118160 or SAG0047_RS118155

2. 5-Hydroxyisourate amidohydrolase
   5-Hydroxyisourate + H2O <=> 5-Hydroxy-2-oxo-4-ureido-2,5-dihydro-1H-imidazole-5-carboxylate + H+  (cytosol)
   Genes: QOR44_RS05240 [WP_000275472.1] or SAG0047_RS111455

3. Adenosine Deaminase, EC 3.5.4.4
   Adenosine + H2O + H+ => Inosine + Ammonium  (cytosol)
   Genes: WP_000189639.1 or SAG0047_RS117615

4. Purine-Nucleoside Phosphorylase (Inosine), EC 2.4.2.1, 2.4.2.15
   Inosine + phosphate <=> Hypoxanthine + alpha-D-Ribose 1-phosphate  (cytosol)
   Genes: (SAG0047_RS110775 or SAG0047_RS110785) or (WP_000173387.1 or deoD [WP_000022113.1] or WP_001866071.1)

5. Purine-Nucleoside Phosphorylase (Deoxyinosine), EC 2.4.2.1, 2.4.2.4
   Deoxyinosine + phosphate <=> 2-Deoxy-D-ribose 1-phosphate + Hypoxanthine  (cytosol)
   Genes: (SAG0047_RS110785 or SAG0047_RS110775) or (WP_000173387.1 or deoD [WP_000022113.1] or WP_001866071.1)

6. Purine-Nucleoside Phosphorylase (Deoxyadenosine), EC 2.4.2.1
   2-deoxyadenosine + phosphate <=> 2-Deoxy-D-ribose 1-phosphate + Adenine  (cytosol)
   Genes: (SAG0047_RS110785 or SAG0047_RS110775) or (WP_001866071.1 or deoD [WP_000022113.1] or WP_000173387.1)

7. Purine-Nucleoside Phosphorylase (Deoxyguanosine), EC 2.4.2.1, 2.4.2.4
   Deoxyguanosine + phosphate <=> 2-Deoxy-D-ribose 1-phosphate + Guanine  (cytosol)
   Genes: (SAG0047_RS110775 or SAG0047_RS110785) or (WP_000173387.1 or deoD [WP_000022113.1] or WP_001866071.1)

8. Guanine Deaminase, EC 3.5.4.3
   Guanine + H2O + H+ => Ammonium + Xanthine  (cytosol)
   Genes: SAG0047_RS117615 or WP_000189639.1

9. Xanthine hydrolysis
   H2O + Xanthine <=> 5-Ureido-4-imidazole carboxylate + H+  (cytosol)
   Genes: SAG0047_RS115600

10. xanthine phosphoribosyltransferase, EC 2.4.2.22, 2.4.2.8
   5-Phospho-alpha-D-ribose 1-diphosphate + Xanthine => Diphosphate + Xanthosine 5-phosphate  (cytosol)
   Genes: (hpt [WP_000892188.1] or SAG0047_RS119480) or (SAG0047_RS111270 or QOR44_RS05425 [WP_000770389.1])

11. Purine-Nucleoside Phosphorylase (Guanosine), EC 2.4.2.1, 2.4.2.15
   Guanosine + phosphate <=> Guanine + alpha-D-Ribose 1-phosphate  (cytosol)
   Genes: (SAG0047_RS110775 or SAG0047_RS110785) or (WP_001866071.1 or deoD [WP_000022113.1] or WP_000173387.1)

12. Purine nucleoside:orthophosphate ribosyltransferase
   Nebularine + phosphate <=> Purine + alpha-D-Ribose 1-phosphate  (cytosol)
   Genes: deoD [WP_000022113.1] or WP_000173387.1 or WP_001866071.1

13. N-Formiminoglycine hydroxylase
   N-Formimidoylglycine <=> 4-Imidazolone + H2O + H+  (cytosol)
   Genes: SAG0047_RS115600

14. 5-Nucleotidase (IMP), EC 3.1.3.5, 3.1.3.99
   H2O + IMP => Inosine + phosphate  (cytosol)
   Genes: SAG0047_RS116880

Genes: SAG0047_RS118155, SAG0047_RS118160, QOR44_RS05240, SAG0047_RS111455, WP_000189639.1, SAG0047_RS117615, SAG0047_RS115600, SAG0047_RS116880, deoD, WP_000173387.1, WP_001866071.1, SAG0047_RS110785, SAG0047_RS110775, hpt, SAG0047_RS119480, SAG0047_RS111270, QOR44_RS05425